Primary bile acid biosynthesis in Synechocystis sp. PCC 6803 substr. GT-I
Subsystem of Path2Models BMID000000140861, a genome-scale metabolic model of Synechocystis sp. PCC 6803 substr. GT-I. It holds 2 reactions and 2 genes.
The model assigns no subsystems; reactions are grouped by the KEGG pathway of their KEGG reaction, so a group may be only a fragment of its pathway. Arrows are two-way because the pipeline did not curate directions.

reaction | equation | compartment | EC | gene rule | PMID
Glycocholate amidohydrolase | glycocholate + H2O <=> glycine + cholate | intracellular | 3.5.1.24 | SYNGTI_0204 or MetaCyc_GJOT_205_MONOMER | -
Taurocholate amidohydrolase | H2O + Taurocholate <=> taurine + cholate | intracellular | 3.5.1.24 | SYNGTI_0204 | -

Genes: SYNGTI_0204, MetaCyc_GJOT_205_MONOMER